One subsystem of Roseibacterium-elongatum (paromita98/RECONSTRUCTION-OF-GENOME-SCALE-METABOLIC-MODEL), a genome-scale metabolic model of Roseicyclus elongatus: 6 reactions and 3 genes.

- ATP + CoA + 4-Coumarate => PPi + H+ + AMP + 4-Coumaroyl-CoA in the cytosol. 4-Coumarate:CoA ligase (AMP-forming) (EC 6.2.1.12), no gene assigned.
- ATP + CoA + Caffeate => PPi + H+ + AMP + Caffeoyl-CoA in the cytosol. Caffeate:CoA ligase (AMP-forming) (EC 6.2.1.12), no gene assigned.
- ATP + CoA + Ferulate => PPi + H+ + AMP + Feruloyl-CoA in the cytosol. Ferulate:CoA ligase (AMP-forming) (EC 6.2.1.34), encoded by NZ_CP004372_1_176562_175000 or NZ_CP004372_1_564909_566279 or NZ_CP004372_1_686528_685026.
- ATP + CoA + Sinapate => PPi + H+ + AMP + Sinapoyl-CoA in the cytosol. Sinapate:CoA ligase (AMP-forming) (EC 6.2.1.12), no gene assigned.
- ATP + CoA + (E)-Cinnamate => PPi + H+ + AMP + Cinnamoyl-CoA in the cytosol. trans-Cinnamate:CoA ligase (AMP-forming) (EC 6.2.1.12), no gene assigned.
- ATP + CoA + 5-Hydroxyferulate => PPi + AMP + 5-Hydroxyferuloyl-CoA in the cytosol. 4-coumarate:CoA ligase (AMP-forming) (EC 6.2.1.12), no gene assigned.

Subsystem: hydroxycinnamate sugar acid ester biosynthesis